One subsystem of KBase model GCF_000177615.2, a genome-scale metabolic model of Candidatus Protofrankia datiscae: 6 reactions and 7 genes.
The model file names no subsystems; reactions are grouped by the subsystem or pathway that their identifiers have in BiGG, VMH, KEGG or MetaCyc, so a group may be only a fragment of its pathway.

- H2O + NAD + D-Erythrose4-phosphate => NADH + 2 H+ + 4-Phosphoerythronate in the cytosol. D-erythrose 4-phosphate:NAD+ oxidoreductase (EC 1.2.1.72), encoded by FSYMDG_RS08260.
- H2O + O2 + Pyridoxamine phosphate => NH3 + Pyridoxal phosphate + H2O2 in the cytosol. Pyridoxamine-5'-phosphate:oxygen oxidoreductase (deaminating) (EC 1.4.3.5), encoded by FSYMDG_RS20725 and FSYMDG_RS01255.
- H2O + 4-(Phosphonooxy)-threonine => Phosphate + 4-Hydroxy-L-threonine in the cytosol. O-Phospho-4-hydroxy-L-threonine phospho-lyase (adding water) (EC 4.2.3.1), encoded by FSYMDG_RS19000 and FSYMDG_RS21820.
- L-Glutamine + Glyceraldehyde3-phosphate + D-Ribulose5-phosphate => 3 H2O + Phosphate + Pyridoxal phosphate + L-Glutamate + H+ in the cytosol. Pyridoxal 5-phosphate synthase, encoded by FSYMDG_RS12585.
- 2-Oxoglutarate + 4-(Phosphonooxy)-threonine <=> L-Glutamate + 2-Oxo-3-hydroxy-4-phosphobutanoate in the cytosol. O-Phospho-4-hydroxy-L-threonine:2-oxoglutarate aminotransferase (EC 2.6.1.52), encoded by FSYMDG_RS01265.
- O2 + Pyridoxine phosphate => Pyridoxal phosphate + H2O2 in the cytosol. Pyridoxine 5-phosphate:oxygen oxidoreductase (deaminating) (EC 1.4.3.5), encoded by FSYMDG_RS20725 and FSYMDG_RS01255.

Genes: FSYMDG_RS08260, FSYMDG_RS20725, FSYMDG_RS01255, FSYMDG_RS19000, FSYMDG_RS21820, FSYMDG_RS12585, FSYMDG_RS01265

Subsystem: Vitamin B6 metabolism